One subsystem of AGORA2 Enterococcus faecalis B4672, a genome-scale metabolic model of Enterococcus faecalis B4672, version 2.01: 174 reactions and 180 genes (part 2 of 2).

81. Glycyl-L-phenylalanine transport via ABC system
   ATP [cytosol] + Glycylphenylalanine [extracellular space] + H2O [cytosol] -> ADP [cytosol] + Glycylphenylalanine [cytosol] + H+ [cytosol] + phosphate [cytosol]
   Genes: (SQO_RS08775 or SQO_RS19395) or (SQO_RS08765 or SQO_RS19385) or (SQO_RS08770 or SQO_RS19400) or (SQO_RS08750 or SQO_RS19380 or SQO_RS19070 or SQO_RS17115 or SQO_RS09585 or SQO_RS08300 or SQO_RS19265 or SQO_RS04435 or SQO_RS05340 or SQO_RS13100 or SQO_RS11790)

82. Glycyl-L-proline transport via ABC system
   ATP [cytosol] + Glycylproline [extracellular space] + H2O [cytosol] -> ADP [cytosol] + Glycylproline [cytosol] + H+ [cytosol] + phosphate [cytosol]
   Genes: (SQO_RS19395 or SQO_RS08775) or (SQO_RS19385 or SQO_RS08765) or (SQO_RS08770 or SQO_RS19400) or (SQO_RS19380 or SQO_RS08750 or SQO_RS09585 or SQO_RS17115 or SQO_RS19070 or SQO_RS19265 or SQO_RS08300 or SQO_RS13100 or SQO_RS11790 or SQO_RS04435 or SQO_RS05340)

83. Glycyl-L-tyrosine transport via ABC system
   ATP [cytosol] + Glycyl-L-tyrosine [extracellular space] + H2O [cytosol] -> ADP [cytosol] + Glycyl-L-tyrosine [cytosol] + H+ [cytosol] + phosphate [cytosol]
   Genes: (SQO_RS19395 or SQO_RS08775) or (SQO_RS19385 or SQO_RS08765) or (SQO_RS19400 or SQO_RS08770) or (SQO_RS19380 or SQO_RS08750 or SQO_RS09585 or SQO_RS17115 or SQO_RS19070 or SQO_RS19265 or SQO_RS08300 or SQO_RS13100 or SQO_RS11790 or SQO_RS04435 or SQO_RS05340)

84. Glycine Reversible Transport via Proton Symport
   Glycine [extracellular space] + H+ [extracellular space] <-> Glycine [cytosol] + H+ [cytosol]
   Genes: 1157409.3.1068_7.peg

85. guanine transport in via proton symport
   Guanine [extracellular space] + H+ [extracellular space] -> Guanine [cytosol] + H+ [cytosol]

86. H2O Transport via Diffusion
   H2O [extracellular space] <-> H2O [cytosol]

87. Heme transport via ABC system, EC 3.6.3.41
   ATP [cytosol] + H2O [cytosol] + Protoheme [extracellular space] -> ADP [cytosol] + H+ [cytosol] + Protoheme [cytosol] + phosphate [cytosol]

88. Mercury (Hg+2) ABC transporter
   ATP [cytosol] + H2O [cytosol] + Hg2+ [cytosol] -> ADP [cytosol] + H+ [cytosol] + Hg2+ [extracellular space] + phosphate [cytosol]
   Genes: SQO_RS11245 or SQO_RS16655 or SQO_RS08595 or SQO_RS08075

89. L-histidine reversible transport via proton symport
   H+ [extracellular space] + L-histidine [extracellular space] <-> H+ [cytosol] + L-histidine [cytosol]

90. Hydroxymethylpyrimidine transport via ABC
   4-Amino-5-hydroxymethyl-2-methylpyrimidine [extracellular space] + ATP [cytosol] + H2O [cytosol] -> 4-Amino-5-hydroxymethyl-2-methylpyrimidine [cytosol] + ADP [cytosol] + H+ [cytosol] + phosphate [cytosol]
   Genes: 1157409.3.1890.peg

91. Hypoxanthine Transport
   Hypoxanthine [extracellular space] <-> Hypoxanthine [cytosol]
   Genes: SQO_RS09410 or SQO_RS18430

92. L-isoleucine reversible transport via proton symport
   H+ [extracellular space] + L-isoleucine [extracellular space] <-> H+ [cytosol] + L-isoleucine [cytosol]
   Genes: SQO_RS05070

93. Lactulose transport via proton symport
   H+ [extracellular space] + Lactulose [extracellular space] <-> H+ [cytosol] + Lactulose [cytosol]

94. lactose transport via ABC system (import)
   ATP [cytosol] + H2O [cytosol] + Lactose [extracellular space] -> ADP [cytosol] + H+ [cytosol] + Lactose [cytosol] + phosphate [cytosol]

95. L-leucine reversible transport via proton symport
   H+ [extracellular space] + L-leucine [extracellular space] <-> H+ [cytosol] + L-leucine [cytosol]
   Genes: SQO_RS05070

96. L-lysine reversible transport via proton symport
   H+ [extracellular space] + L-lysine [extracellular space] <-> H+ [cytosol] + L-lysine [cytosol]
   Genes: 1157409.3.237_25.peg

97. L-Lactate Reversible Transport via Proton Symport
   H+ [extracellular space] + L-lactate [extracellular space] <-> H+ [cytosol] + L-lactate [cytosol]

98. maltohexaose transport via ABC system
   ATP [cytosol] + H2O [cytosol] + Maltohexaose [extracellular space] -> ADP [cytosol] + H+ [cytosol] + Maltohexaose [cytosol] + phosphate [cytosol]
   Genes: SQO_RS10975 or SQO_RS10970 or SQO_RS10980

99. Maltotriose transport via ABC system, EC 3.6.3
   ATP [cytosol] + H2O [cytosol] + maltotriose [extracellular space] -> ADP [cytosol] + H+ [cytosol] + maltotriose [cytosol] + phosphate [cytosol]
   Genes: SQO_RS10980 and unknown gene and SQO_RS10975 and SQO_RS10970

100. maltose transport via ABC system, EC 3.6.3.19
   ATP [cytosol] + H2O [cytosol] + Maltose [extracellular space] -> ADP [cytosol] + H+ [cytosol] + Maltose [cytosol] + phosphate [cytosol]
   Genes: (SQO_RS15160 and SQO_RS15165 and SQO_RS15170) or SQO_RS08905 or (SQO_RS10975 and SQO_RS10970 and SQO_RS10980)

101. maltose transport via PEP:Pyr PTS
   Maltose [extracellular space] + Phosphoenolpyruvate [cytosol] -> Maltose 6-phosphate [cytosol] + Pyruvate [cytosol]
   Genes: unknown gene and (SQO_RS09000 or SQO_RS04270) and SQO_RS07850 and (SQO_RS04270 or SQO_RS09000)

102. L-malate reversible transport via proton symport
   H+ [extracellular space] + L-malate [extracellular space] <-> H+ [cytosol] + L-malate [cytosol]

103. mannose transport via ABC transporter
   ATP [cytosol] + H2O [cytosol] + D-Mannose [extracellular space] -> ADP [cytosol] + H+ [cytosol] + D-Mannose [cytosol] + phosphate [cytosol]

104. D-mannose transport via PEP:Pyr PTS
   D-Mannose [extracellular space] + Phosphoenolpyruvate [cytosol] -> D-Mannose 6-phosphate [cytosol] + Pyruvate [cytosol]
   Genes: (SQO_RS13845 or SQO_RS19870 or SQO_RS19015 or SQO_RS04245) or (unknown gene and (SQO_RS13860 or SQO_RS04235 or SQO_RS19035) and (SQO_RS19865 or SQO_RS13850 or SQO_RS19020 or SQO_RS04240) and SQO_RS07850 and (SQO_RS13855 or SQO_RS06575 or SQO_RS19025 or SQO_RS04235 or SQO_RS04230 or SQO_RS20525))

105. L-methionyl-L-alanine transport via ABC system
   ATP [cytosol] + H2O [cytosol] + L-methionyl-L-alanine [extracellular space] -> ADP [cytosol] + H+ [cytosol] + L-methionyl-L-alanine [cytosol] + phosphate [cytosol]
   Genes: (SQO_RS08775 or SQO_RS19395) or (SQO_RS08765 or SQO_RS19385) or (SQO_RS08770 or SQO_RS19400) or (SQO_RS13100 or SQO_RS11790 or SQO_RS04435 or SQO_RS05340 or SQO_RS08300 or SQO_RS19265 or SQO_RS09585 or SQO_RS19070 or SQO_RS17115 or SQO_RS19380 or SQO_RS08750)

106. D-methionine transport via ABC system
   ATP [cytosol] + H2O [cytosol] + D-Methionine [extracellular space] -> ADP [cytosol] + H+ [cytosol] + D-Methionine [cytosol] + phosphate [cytosol]
   Genes: (SQO_RS14465 or SQO_RS16220 or SQO_RS19795) and (SQO_RS16225 or SQO_RS14470) and unknown gene

107. L-methionine S-oxide transport via ABC system
   ATP [cytosol] + H2O [cytosol] + L-Methionine Sulfoxide [extracellular space] -> ADP [cytosol] + H+ [cytosol] + L-Methionine Sulfoxide [cytosol] + phosphate [cytosol]
   Genes: unknown gene and (SQO_RS14470 or SQO_RS16225) and (SQO_RS19795 or SQO_RS16220 or SQO_RS14465)

108. L-methionine R-oxide transport via ABC system
   ATP [cytosol] + H2O [cytosol] + L-methionine-R-sulfoxide [extracellular space] -> ADP [cytosol] + H+ [cytosol] + L-methionine-R-sulfoxide [cytosol] + phosphate [cytosol]
   Genes: (SQO_RS14465 or SQO_RS19795 or SQO_RS16220) and (SQO_RS16225 or SQO_RS14470) and unknown gene

109. L-methionine transport via ABC system
   ATP [cytosol] + H2O [cytosol] + L-methionine [extracellular space] -> ADP [cytosol] + H+ [cytosol] + L-methionine [cytosol] + phosphate [cytosol]
   Genes: 1157409.3.2066_28.peg or 1157409.3.2068_26.peg or 1157409.3.3036_23.peg

110. Menaquinone Secretion/ Uptake (Menaquinone 8)
   Menaquinone 8 [cytosol] <-> Menaquinone 8 [extracellular space]

111. mannitol transport via PEP:Pyr PTS
   D-Mannitol [extracellular space] + Phosphoenolpyruvate [cytosol] -> D-Mannitol 1-phosphate [cytosol] + Pyruvate [cytosol]
   Genes: (SQO_RS06330 or SQO_RS06350) and SQO_RS07850 and (SQO_RS06340 or SQO_RS06355) and (SQO_RS06350 or SQO_RS06330) and unknown gene

112. manganese transport via ABC system, EC 3.6.3.35
   ATP [cytosol] + H2O [cytosol] + Mn2+ [extracellular space] -> ADP [cytosol] + H+ [cytosol] + Mn2+ [cytosol] + phosphate [cytosol]
   Genes: unknown gene and (SQO_RS07195 or SQO_RS14435) and (SQO_RS14440 or SQO_RS07200) and (SQO_RS14445 or SQO_RS07205)

113. manganese transport in via proton symport
   H+ [extracellular space] + Mn2+ [extracellular space] -> H+ [cytosol] + Mn2+ [cytosol]
   Genes: SQO_RS09570 or SQO_RS13610

114. Menaquinone 7 secretion
   Menaquinone 7 [cytosol] -> Menaquinone 7 [extracellular space]

115. Transport of Thf, Extracellular
   5-Methyltetrahydrofolate [cytosol] -> 5-Methyltetrahydrofolate [extracellular space]

116. Nicotinic acid transport in via ABC transporter
   ATP [cytosol] + H2O [cytosol] + Nicotinate [extracellular space] -> ADP [cytosol] + H+ [cytosol] + Nicotinate [cytosol] + phosphate [cytosol]
   Genes: 1157409.3.909.peg

117. Sodium Proton Antiporter (H:Na Is 1:1)
   H+ [extracellular space] + Sodium [cytosol] <-> H+ [cytosol] + Sodium [extracellular space]
   Genes: (SQO_RS05800 or SQO_RS12075) or (unknown gene and (SQO_RS05800 or SQO_RS12075))

118. Transport of Ammonium ion, EC 3.2.1.18
   Ammonium [extracellular space] <-> Ammonium [cytosol]

119. NMN permease
   NMN [extracellular space] -> NMN [cytosol]
   Genes: 1157409.3.720_8.peg

120. O2 transport in via diffusion
   O2 [extracellular space] -> O2 [cytosol]

121. Lead (Pb+2) ABC transporter
   ATP [cytosol] + H2O [cytosol] + Lead [cytosol] -> ADP [cytosol] + H+ [cytosol] + Lead [extracellular space] + phosphate [cytosol]
   Genes: SQO_RS16655 or SQO_RS08075 or SQO_RS08595 or SQO_RS11245

122. phosphate transport via ABC system, EC 3.6.3.27
   ATP [cytosol] + H2O [cytosol] + phosphate [extracellular space] -> ADP [cytosol] + H+ [cytosol] + 2 phosphate [cytosol]
   Genes: (SQO_RS12935 or SQO_RS12930) and SQO_RS12940 and SQO_RS12945 and (SQO_RS12690 or SQO_RS12950)

123. Transport of Orthophosphate, EC 3.2.1.18
   H+ [extracellular space] + phosphate [extracellular space] <-> H+ [cytosol] + phosphate [cytosol]
   Genes: SQO_RS15960

124. Pantothenate transport via ECF transporter
   ATP [cytosol] + H2O [cytosol] + (R)-Pantothenate [extracellular space] -> ADP [cytosol] + H+ [cytosol] + phosphate [cytosol] + (R)-Pantothenate [cytosol]

125. Diphosphate export via proton symport
   H+ [cytosol] + Diphosphate [cytosol] -> H+ [extracellular space] + Diphosphate [extracellular space]
   Genes: SQO_RS15960

126. L-proline transport via ABC system
   ATP [cytosol] + H2O [cytosol] + L-proline [extracellular space] -> ADP [cytosol] + H+ [cytosol] + phosphate [cytosol] + L-proline [cytosol]
   Genes: SQO_RS07670 or SQO_RS07675

127. Putrescine-ABC transport, EC 3.6.3.31
   ATP [cytosol] + H2O [cytosol] + Putrescine [extracellular space] -> ADP [cytosol] + H+ [cytosol] + phosphate [cytosol] + Putrescine [cytosol]
   Genes: unknown gene and (SQO_RS10365 or SQO_RS16765) and (SQO_RS16770 or SQO_RS10355) and (SQO_RS16775 or SQO_RS10350) and (SQO_RS16780 or SQO_RS10360) and unknown genes

128. Pyridoxamine transport via ECF transporter
   ATP [cytosol] + H2O [cytosol] + Pyridoxamine [extracellular space] -> ADP [cytosol] + H+ [cytosol] + phosphate [cytosol] + Pyridoxamine [cytosol]

129. Pyridoxine transport via ECF transporter
   ATP [cytosol] + H2O [cytosol] + Pyridoxine [extracellular space] -> ADP [cytosol] + H+ [cytosol] + phosphate [cytosol] + Pyridoxine [cytosol]

130. Pyridoxal transport via ECF transporter
   ATP [cytosol] + H2O [cytosol] + Pyridoxal [extracellular space] -> ADP [cytosol] + H+ [cytosol] + phosphate [cytosol] + Pyridoxal [cytosol]

131. Ubiquinone-8 uptake via ABC transporter
   ATP [cytosol] + H2O [cytosol] + Ubiquinone-8 [extracellular space] -> ADP [cytosol] + H+ [cytosol] + phosphate [cytosol] + Ubiquinone-8 [cytosol]

132. beta-glucuronidase reaction product export R406
   R406 [cytosol] -> R406 [extracellular space]

133. R788 (Fostamatinib) transport in via proton symport
   H+ [extracellular space] + R788 (Fostamatinib) [extracellular space] -> H+ [cytosol] + R788 (Fostamatinib) [cytosol]

134. riboflavin transport in via proton symport
   H+ [extracellular space] + Riboflavin [extracellular space] -> H+ [cytosol] + Riboflavin [cytosol]
   Genes: SQO_RS11915

135. Postulated Transport Reaction
   Riboflavin [extracellular space] <-> Riboflavin [cytosol]
   Genes: 1157409.3.1327.peg

136. salicin transport via PEP:Pyr PTS
   Phosphoenolpyruvate [cytosol] + Salicin [extracellular space] -> Pyruvate [cytosol] + Salicin 6-phosphate [cytosol]
   Genes: SQO_RS07850 and (SQO_RS16535 or SQO_RS05680 or SQO_RS12230) and (SQO_RS05680 or SQO_RS16535 or SQO_RS12230) and (SQO_RS12230 or SQO_RS05680 or SQO_RS16535) and unknown gene

137. D sorbitol transport via PEPPyr PTS
   Phosphoenolpyruvate [cytosol] + D-glucitol [extracellular space] -> Pyruvate [cytosol] + D-Sorbitol 6-phosphate [cytosol]
   Genes: SQO_RS07850 and SQO_RS04000 and SQO_RS04005 and SQO_RS03995 and unknown gene

138. L-serine reversible transport via proton symport
   H+ [extracellular space] + L-serine [extracellular space] <-> H+ [cytosol] + L-serine [cytosol]

139. sulfate transport in via proton symport
   H+ [extracellular space] + sulfate [extracellular space] <-> H+ [cytosol] + sulfate [cytosol]
   Genes: SQO_RS08820 or SQO_RS18890

140. spermidine transport via ABC system, EC 3.6.3.31
   ATP [cytosol] + H2O [cytosol] + Spermidine [extracellular space] -> ADP [cytosol] + H+ [cytosol] + phosphate [cytosol] + Spermidine [cytosol]
   Genes: (SQO_RS16780 or SQO_RS10360) and unknown genes and (SQO_RS16775 or SQO_RS10350) and unknown gene and (SQO_RS10355 or SQO_RS16770) and (SQO_RS16765 or SQO_RS10365)

141. succinate transport via proton symport
   H+ [extracellular space] + Succinate [extracellular space] <-> H+ [cytosol] + Succinate [cytosol]

142. sucrose transport via PEP:Pyr PTS, EC 2.7.1.69
   Phosphoenolpyruvate [cytosol] + Sucrose [extracellular space] -> Pyruvate [cytosol] + Sucrose 6-phosphate [cytosol]
   Genes: unknown gene and (SQO_RS07055 or SQO_RS12200 or SQO_RS15925) and SQO_RS07850 and (SQO_RS15925 or SQO_RS07055 or SQO_RS12200)

143. Tetrahydrofolate secretion
   5,6,7,8-Tetrahydrofolate [cytosol] -> 5,6,7,8-Tetrahydrofolate [extracellular space]

144. thiamine transport via ABC system
   ATP [cytosol] + H2O [cytosol] + Thiamin [extracellular space] -> ADP [cytosol] + H+ [cytosol] + phosphate [cytosol] + Thiamin [cytosol]
   Genes: 1157409.3.2901.peg

145. Thiamine Transport in via Proton Antiport
   H+ [cytosol] + Thiamin [extracellular space] <-> H+ [extracellular space] + Thiamin [cytosol]
   Genes: SQO_RS20140

146. L-threonine reversible transport via proton symport
   H+ [extracellular space] + L-threonine [extracellular space] <-> H+ [cytosol] + L-threonine [cytosol]

147. Trimethylamine N-oxide transport via proton symport, reversible
   H+ [extracellular space] + Trimethylamine N-oxide [extracellular space] <-> H+ [cytosol] + Trimethylamine N-oxide [cytosol]

148. Trimethylamine transport via proton symport, reversible
   H+ [extracellular space] + trimethylamine [extracellular space] <-> H+ [cytosol] + trimethylamine [cytosol]

149. trehalose transport via PEP:Pyr PTS, EC 2.7.1.69
   Phosphoenolpyruvate [cytosol] + Trehalose [extracellular space] -> Pyruvate [cytosol] + alpha,alpha-Trehalose 6-phosphate [cytosol]
   Genes: unknown gene and SQO_RS15120 and SQO_RS15120 and SQO_RS07850

150. L-tryptophan reversible transport via proton symport
   H+ [extracellular space] + L-tryptophan [extracellular space] <-> H+ [cytosol] + L-tryptophan [cytosol]

151. Tyramine transport in via proton symport reversible
   H+ [extracellular space] + Tyramine [extracellular space] <-> H+ [cytosol] + Tyramine [cytosol]

152. L-tyrosine reversible transport via proton symport
   H+ [extracellular space] + L-tyrosine [extracellular space] <-> H+ [cytosol] + L-tyrosine [cytosol]
   Genes: 1157409.3.619.peg

153. uracil transport in via proton symport
   H+ [extracellular space] + uracil [extracellular space] -> H+ [cytosol] + uracil [cytosol]
   Genes: SQO_RS20140 or SQO_RS12765

154. L-valine reversible transport via proton symport
   H+ [extracellular space] + L-valine [extracellular space] <-> H+ [cytosol] + L-valine [cytosol]
   Genes: SQO_RS05070

155. xanthine transport in via proton symport
   H+ [extracellular space] + Xanthine [extracellular space] -> H+ [cytosol] + Xanthine [cytosol]
   Genes: 1157409.3.2213.peg

156. zinc transport via ABC system, EC 3.6.3.5
   ATP [cytosol] + H2O [cytosol] + Zinc [extracellular space] -> ADP [cytosol] + H+ [cytosol] + phosphate [cytosol] + Zinc [cytosol]
   Genes: SQO_RS04415 and SQO_RS04405 and SQO_RS04410

157. Major Facilitator (Mfs) Tcdb:2.A.18.6.3
   L-glutamate [extracellular space] + Sodium [extracellular space] -> L-glutamate [cytosol] + Sodium [cytosol]
   Genes: SQO_RS06240

158. Major Facilitator(MFS) TCDB:2.A.1.14.6
   Chloride [extracellular space] <-> Chloride [cytosol]
   Genes: SQO_RS18905

159. 7-Aminoclonazepam transport, reversible, hypothetical reaction
   7-Aminoclonazepam [extracellular space] <-> 7-Aminoclonazepam [cytosol]

160. 7-Amino Nitrozepam transport, reversible, hypothetical reaction
   7-Amino Nitrozepam [extracellular space] <-> 7-Amino Nitrozepam [cytosol]

161. Chloramphenicol transport, reversible, hypothetical reaction
   Chloramphenicol [extracellular space] <-> Chloramphenicol [cytosol]

162. Clonazepam transport, reversible, hypothetical reaction
   Clonazepam [extracellular space] <-> Clonazepam [cytosol]

163. Nitrosochloramphenicol transport, reversible, hypothetical reaction
   Nitrosochloramphenicol [extracellular space] <-> Nitrosochloramphenicol [cytosol]

164. Nitrazepam transport, reversible, hypothetical reaction
   Nitrazepam, Benzalin, Neozepam [extracellular space] <-> Nitrazepam, Benzalin, Neozepam [cytosol]

165. Copper transport via ABC system, EC 3.6.3.4
   ATP [cytosol] + Cu2+ [extracellular space] + H2O [cytosol] -> ADP [cytosol] + Cu2+ [cytosol] + H+ [cytosol] + phosphate [cytosol]
   Genes: SQO_RS11245 or SQO_RS05810 or SQO_RS16655 or SQO_RS08595 or SQO_RS08075

166. Copper export via ATPase, EC 3.6.3, 3.6.3.4
   ATP [cytosol] + Cu2+ [cytosol] + H2O [cytosol] -> ADP [cytosol] + Cu2+ [extracellular space] + H+ [cytosol] + phosphate [cytosol]
   Genes: SQO_RS05810 or SQO_RS11245 or SQO_RS08595 or SQO_RS08075 or SQO_RS16655

167. H+/K+ Gastric/Non-Gastric P-ATPase And ABC ATPase, EC 3.6.3.10, 3.6.3.12
   ATP [cytosol] + H2O [cytosol] + potassium [extracellular space] -> ADP [cytosol] + H+ [extracellular space] + potassium [cytosol] + phosphate [cytosol]
   Genes: SQO_RS07150 or SQO_RS07145 or SQO_RS07155

168. potassium transport via uniport reversible (facilitated diffusion)
   potassium [extracellular space] <-> potassium [cytosol]

169. potassium proton antiporter irreversible
   H+ [extracellular space] + potassium [cytosol] -> H+ [cytosol] + potassium [extracellular space]
   Genes: SQO_RS05795 or SQO_RS18000

170. ammonium transport out via K+ antiport
   potassium [cytosol] + Ammonium [extracellular space] -> potassium [extracellular space] + Ammonium [cytosol]
   Genes: SQO_RS07045

171. magnesium transport via ABC system, EC 3.6.3.2
   ATP [cytosol] + H2O [cytosol] + magnesium [extracellular space] -> ADP [cytosol] + H+ [cytosol] + magnesium [cytosol] + phosphate [cytosol]

172. magnesium transport in/out via permease (no H+)
   magnesium [cytosol] <-> magnesium [extracellular space]
   Genes: SQO_RS09135

173. D-ribose transport out via ABC system
   ATP [cytosol] + H2O [cytosol] + D-ribose [cytosol] -> ADP [cytosol] + H+ [cytosol] + phosphate [cytosol] + D-ribose [extracellular space]
   Genes: unknown genes and SQO_RS18685

174. D-ribose transport via ABC system, EC 3.6.3.17
   ATP [cytosol] + H2O [cytosol] + D-ribose [extracellular space] -> ADP [cytosol] + H+ [cytosol] + phosphate [cytosol] + D-ribose [cytosol]
   Genes: (unknown gene and SQO_RS18685 and unknown genes or SQO_RS18680

Subsystem: Transport, extracellular